Arginine and proline metabolism in an organism or community that the file does not name
Subsystem of Tepidimicrobiaceae_MAG_07_testmultiplegenomes (TheMEMOLab/SalmonMicrobialGenomeAtlas_SMGA), a genome-scale metabolic model of an organism or community that the file does not name. It holds 10 reactions and 15 genes.

- 5-Aminopentanoate + Lipoate <-> dihydrolipoate + H+ + D-proline in the cytosol. 5-Aminopentanoate:lipoate oxidoreductase (cyclizing), encoded by (Tepidimicrobiaceae_MAG_07__testmultiplegenomes.RAST.CDS.3692 or Tepidimicrobiaceae_MAG_07__testmultiplegenomes.RAST.CDS.3691) or (Tepidimicrobiaceae_MAG_07__testmultiplegenomes.RAST.CDS.3694 or Tepidimicrobiaceae_MAG_07__testmultiplegenomes.RAST.CDS.3690 or Tepidimicrobiaceae_MAG_07__testmultiplegenomes.RAST.CDS.3689) or (Tepidimicrobiaceae_MAG_07__testmultiplegenomes.RAST.CDS.3689 or Tepidimicrobiaceae_MAG_07__testmultiplegenomes.RAST.CDS.3690 or Tepidimicrobiaceae_MAG_07__testmultiplegenomes.RAST.CDS.3694).
- L-proline <-> D-proline in the cytosol. proline racemase, encoded by Tepidimicrobiaceae_MAG_07__testmultiplegenomes.RAST.CDS.3688.
- S-Adenosyl-L-methionine + H+ -> S-Adenosylmethioninamine + CO2 in the cytosol. Adenosylmethionine Decarboxylase (EC 4.1.1.50), encoded by Tepidimicrobiaceae_MAG_07__testmultiplegenomes.RAST.CDS.3300 or Tepidimicrobiaceae_MAG_07__testmultiplegenomes.RAST.CDS.2284.
- L-arginine + H2O -> L-citrulline + Ammonium in the cytosol. Arginine deiminase, encoded by Tepidimicrobiaceae_MAG_07__testmultiplegenomes.RAST.CDS.1826.
- L-arginine + H+ -> agmatinium(2+) + CO2 in the cytosol. arginine decarboxylase (EC 4.1.1.19), encoded by Tepidimicrobiaceae_MAG_07__testmultiplegenomes.RAST.CDS.3301.
- agmatinium(2+) + H2O -> Putrescine + Urea in the cytosol. agmatinase (EC 3.5.3.11), encoded by Tepidimicrobiaceae_MAG_07__testmultiplegenomes.RAST.CDS.4038.
- creatinine + H2O + H+ <-> N-Methylhydantoin + Ammonium in the cytosol. Creatinine iminohydrolase, encoded by Tepidimicrobiaceae_MAG_07__testmultiplegenomes.RAST.CDS.2832 or Tepidimicrobiaceae_MAG_07__testmultiplegenomes.RAST.CDS.2833.
- Ornithine -> Ammonium + L-proline in the cytosol. ornithine cyclodeaminase (EC 4.3.1.12), encoded by Tepidimicrobiaceae_MAG_07__testmultiplegenomes.RAST.CDS.3468.
- NADP+ + L-proline <-> 1-Pyrroline-5-carboxylate + 2 H+ + NADPH in the cytosol. L-ProlineNADP+ 5-oxidoreductase, encoded by Tepidimicrobiaceae_MAG_07__testmultiplegenomes.RAST.CDS.3839.
- NAD+ + L-proline -> 1-Pyrroline-5-carboxylate + 2 H+ + NADH in the cytosol. L-ProlineNAD+ 5-Oxidoreductase (EC 1.5.1.2, 1.5.99.8), encoded by Tepidimicrobiaceae_MAG_07__testmultiplegenomes.RAST.CDS.3839.

Genes: Tepidimicrobiaceae_MAG_07__testmultiplegenomes.RAST.CDS.3692, Tepidimicrobiaceae_MAG_07__testmultiplegenomes.RAST.CDS.3691, Tepidimicrobiaceae_MAG_07__testmultiplegenomes.RAST.CDS.3694, Tepidimicrobiaceae_MAG_07__testmultiplegenomes.RAST.CDS.3690, Tepidimicrobiaceae_MAG_07__testmultiplegenomes.RAST.CDS.3689, Tepidimicrobiaceae_MAG_07__testmultiplegenomes.RAST.CDS.3300, Tepidimicrobiaceae_MAG_07__testmultiplegenomes.RAST.CDS.2284, Tepidimicrobiaceae_MAG_07__testmultiplegenomes.RAST.CDS.4038, Tepidimicrobiaceae_MAG_07__testmultiplegenomes.RAST.CDS.1826, Tepidimicrobiaceae_MAG_07__testmultiplegenomes.RAST.CDS.3301, Tepidimicrobiaceae_MAG_07__testmultiplegenomes.RAST.CDS.2832, Tepidimicrobiaceae_MAG_07__testmultiplegenomes.RAST.CDS.2833, Tepidimicrobiaceae_MAG_07__testmultiplegenomes.RAST.CDS.3468, Tepidimicrobiaceae_MAG_07__testmultiplegenomes.RAST.CDS.3839, Tepidimicrobiaceae_MAG_07__testmultiplegenomes.RAST.CDS.3688